AGORA 1.03 Providencia rustigianii DSM 4541: Citric acid cycle
Organism: Providencia rustigianii DSM 4541
25 reactions and 52 genes.

reaction | equation | compartment | EC | gene rule | PMID
ACONT: Aconitase | Citrate <=> Isocitrate | cytosol | 4.2.1.3 | 500637.6.peg.2165 or 500637.6.peg.3245 or 500637.6.peg.3702 or 500637.6.peg.6201 | -
ACONTb: aconitase (half-reaction B, Isocitrate hydro-lyase) | cis-Aconitate + H2O <=> Isocitrate | cytosol | 4.2.1.3 | 500637.6.peg.2165 or 500637.6.peg.3245 or 500637.6.peg.3702 or 500637.6.peg.6201 | -
ICDHy: Isocitrate Dehydrogenase (NADP) | Isocitrate + NADP+ => 2-Oxoglutarate + CO2 + NADPH | cytosol | - | 500637.6.peg.1853 or 500637.6.peg.5695 | -
r0163c: 2-oxoglutarate dehydrogenase | 2-Oxoglutarate + H+ + Thiamine diphosphate => 3-Carboxy-1-hydroxypropyl-ThPP + CO2 | cytosol | - | 500637.6.peg.2677 or 500637.6.peg.4557 | -
3CARLPDH: 3-Carboxy-1-hydroxypropyl-ThPP:lipoamide | 3-Carboxy-1-hydroxypropyl-ThPP + lipoamide <=> S-Succinyldihydrolipoamide + Thiamine diphosphate | cytosol | - | 500637.6.peg.2677 or 500637.6.peg.4557 | -
ICL: Isocitrate lyase | Isocitrate => glyoxylate + Succinate | cytosol | 4.1.3.1 | 500637.6.peg.2445 or 500637.6.peg.6943 | -
SUCD1: succinate dehydrogenase | FAD + Succinate <=> FADH2 + Fumarate | cytosol | 1.3.5.1 | (500637.6.peg.2673 and 500637.6.peg.2674 and 500637.6.peg.2675 and 500637.6.peg.2676) or (500637.6.peg.4558 and 500637.6.peg.4559 and 500637.6.peg.4560 and 500637.6.peg.4561) or (500637.6.peg.5541 and 500637.6.peg.5542 and 500637.6.peg.5543 and 500637.6.peg.5544) or (500637.6.peg.813 and 500637.6.peg.814 and 500637.6.peg.815 and 500637.6.peg.816) | -
FRD2: fumarate reductase | Fumarate + Menaquinol 8 => Menaquinone 8 + Succinate | cytosol | - | (500637.6.peg.2673 and 500637.6.peg.2674 and 500637.6.peg.2675 and 500637.6.peg.2676 and 500637.6.peg.5543 and 500637.6.peg.5544) or (500637.6.peg.2673 and 500637.6.peg.2674 and 500637.6.peg.813 and 500637.6.peg.814) or (500637.6.peg.4558 and 500637.6.peg.4559 and 500637.6.peg.4560 and 500637.6.peg.4561 and 500637.6.peg.5541 and 500637.6.peg.5542 and 500637.6.peg.5543 and 500637.6.peg.5544) or (500637.6.peg.4560 and 500637.6.peg.4561 and 500637.6.peg.813 and 500637.6.peg.814 and 500637.6.peg.815 and 500637.6.peg.816) | -
MDH3: Malate dehydrogenase (menaquinone 8 as acceptor) | (S)-malate(2-) + Menaquinone 8 => Menaquinol 8 + Oxaloacetate | cytosol | - | 500637.6.peg.4826 or 500637.6.peg.606 | -
MDH: Malate Dehydrogenase | (S)-malate(2-) + NAD+ <=> H+ + NADH + Oxaloacetate | cytosol | 1.1.1.299, 1.1.1.37 | 500637.6.peg.4807 or 500637.6.peg.625 | -
OAASr: Oxaloacetate synthase, reversible | Citrate + CoA + H+ <=> Acetyl-CoA + H2O + Oxaloacetate | cytosol | - | 500637.6.peg.2672 or 500637.6.peg.4562 | -
PPCK: phosphoenolpyruvate carboxykinase | ATP + Oxaloacetate => ADP + CO2 + Phosphoenolpyruvate | cytosol | 4.1.1.49 | 500637.6.peg.1134 or 500637.6.peg.5226 | -
SUCDimq: succinate dehydrogenase (irreversible) (menaquinone8) | Menaquinone 8 + Succinate => Fumarate + Menaquinol 8 | cytosol | - | (500637.6.peg.2673 and 500637.6.peg.2674 and 500637.6.peg.2675 and 500637.6.peg.2676) or (500637.6.peg.4558 and 500637.6.peg.4559 and 500637.6.peg.4560 and 500637.6.peg.4561) or (500637.6.peg.5541 and 500637.6.peg.5542 and 500637.6.peg.5543 and 500637.6.peg.5544) or (500637.6.peg.813 and 500637.6.peg.814 and 500637.6.peg.815 and 500637.6.peg.816) | -
FRD3: fumarate reductase | 2-Demethylmenaquinol 8 + Fumarate => 2-Demethylmenaquinone 8 + Succinate | cytosol | 1.3.99.1 | (500637.6.peg.2673 and 500637.6.peg.2674 and 500637.6.peg.2675 and 500637.6.peg.2676 and 500637.6.peg.5543 and 500637.6.peg.5544) or (500637.6.peg.2673 and 500637.6.peg.2674 and 500637.6.peg.813 and 500637.6.peg.814) or (500637.6.peg.4558 and 500637.6.peg.4559 and 500637.6.peg.4560 and 500637.6.peg.4561 and 500637.6.peg.5541 and 500637.6.peg.5542 and 500637.6.peg.5543 and 500637.6.peg.5544) or (500637.6.peg.4560 and 500637.6.peg.4561 and 500637.6.peg.813 and 500637.6.peg.814 and 500637.6.peg.815 and 500637.6.peg.816) | -
SUCDi: succinate dehydrogenase (irreversible) | Ubiquinone-8 + Succinate => Fumarate + Ubiquinol-8 | cytosol | - | (500637.6.peg.2673 and 500637.6.peg.2674 and 500637.6.peg.2675 and 500637.6.peg.2676) or (500637.6.peg.4558 and 500637.6.peg.4559 and 500637.6.peg.4560 and 500637.6.peg.4561) or (500637.6.peg.5541 and 500637.6.peg.5542 and 500637.6.peg.5543 and 500637.6.peg.5544) or (500637.6.peg.813 and 500637.6.peg.814 and 500637.6.peg.815 and 500637.6.peg.816) | -
FRD7: fumarate reductase | Fumarate + Ubiquinol-8 => Ubiquinone-8 + Succinate | cytosol | - | - | -
SUCOAS: succinyl-CoA synthetase (ADP-forming) | ATP + CoA + Succinate <=> ADP + phosphate + Succinyl-CoA | cytosol | 6.2.1.5 | (500637.6.peg.2679 and 500637.6.peg.2680) or (500637.6.peg.4554 and 500637.6.peg.4555) | -
r0556ci: succinyl-CoA:enzyme N6-(dihydrolipoyl)lysine S-succinyltransferase, irreversible | dihydrolipoamide + Succinyl-CoA => S-Succinyldihydrolipoamide + CoA | cytosol | - | 500637.6.peg.2678 or 500637.6.peg.4556 | -
FUM: Fumarase | Fumarate + H2O <=> (S)-malate(2-) | cytosol | 4.2.1.2 | 500637.6.peg.3221 or 500637.6.peg.3726 or 500637.6.peg.4682 or 500637.6.peg.750 | -
MALFADOi: (S)-Malate:FAD oxidoreductase, irreversible | FAD + (S)-malate(2-) => FADH2 + Oxaloacetate | cytosol | - | 500637.6.peg.4826 or 500637.6.peg.606 | -
MDH2: Malate dehydrogenase (ubiquinone 8 as acceptor) | (S)-malate(2-) + Ubiquinone-8 => Oxaloacetate + Ubiquinol-8 | cytosol | - | 500637.6.peg.4826 or 500637.6.peg.606 | -
ME1: malic enzyme (NAD) | (S)-malate(2-) + NAD+ => CO2 + NADH + pyruvate | cytosol | 1.1.1.38, 1.1.1.39 | 500637.6.peg.3085 or 500637.6.peg.4474 | -
ACONTa: aconitase (half-reaction A, Citrate hydro-lyase) | Citrate <=> cis-Aconitate + H2O | cytosol | 4.2.1.3 | 500637.6.peg.2165 or 500637.6.peg.3245 or 500637.6.peg.3702 or 500637.6.peg.6201 | -
CITL: Citrate Lyase | Citrate => acetate + Oxaloacetate | cytosol | 4.1.3.6 | (500637.6.peg.2742 and 500637.6.peg.2743 and 500637.6.peg.2744) or (500637.6.peg.4122 and 500637.6.peg.4123 and 500637.6.peg.4124) | -
SUCD4: succinate dehyrdogenase | FADH2 + Ubiquinone-8 <=> FAD + Ubiquinol-8 | cytosol | - | (500637.6.peg.2673 and 500637.6.peg.2674 and 500637.6.peg.2675 and 500637.6.peg.2676) or (500637.6.peg.4558 and 500637.6.peg.4559 and 500637.6.peg.4560 and 500637.6.peg.4561) or (500637.6.peg.5541 and 500637.6.peg.5542) or (500637.6.peg.815 and 500637.6.peg.816) | -